# De Novo Triacylglycerol Biosynthesis TG(10:0/12:0/i-18:0) (SMP0101268, PW102308)

Organism: Mus musculus
Category: Metabolic

## Reactions and transport
1. NADH + Dihydroxyacetone phosphate + Hydrogen Ion => NAD + Glycerol 3-phosphate; enzyme: Glycerol-3-phosphate dehydrogenase [NAD(+)], cytoplasmic (Gpd1)
2. Decanoyl-CoA + Glycerol 3-phosphate => Coenzyme A + LPA(10:0/0:0); enzyme: Glycerol-3-phosphate acyltransferase 1, mitochondrial (Gpam)
3. Transport: LPA(10:0/0:0) [Mitochondrial Outer Membrane] => LPA(10:0/0:0) [Endoplasmic Reticulum Membrane]
4. Lauroyl-CoA + LPA(10:0/0:0) => Coenzyme A + PA(10:0/12:0); enzyme: 1-acyl-sn-glycerol-3-phosphate acyltransferase beta (Agpat2)
5. PA(10:0/12:0) + Water => DG(10:0/12:0/0:0) + Phosphate; enzyme: Phosphatidate phosphatase LPIN1 (Lpin1)
6. Isooctadecanoyl-CoA + DG(10:0/12:0/0:0) => Coenzyme A + TG(10:0/12:0/i-18:0); enzyme: Diacylglycerol O-acyltransferase 1 (Dgat1)

## Linked pathways
Glycolysis via Dihydroxyacetone phosphate

## Proteins
Diacylglycerol O-acyltransferase 1 (Dgat1, Q9Z2A7); Glycerol-3-phosphate acyltransferase 1, mitochondrial (Gpam, Q61586); Phosphatidate phosphatase LPIN1 (Lpin1, Q91ZP3); 1-acyl-sn-glycerol-3-phosphate acyltransferase beta (Agpat2, Q8K3K7); Glycerol-3-phosphate dehydrogenase [NAD(+)], cytoplasmic (Gpd1, P13707)

## Metabolites
Coenzyme A; DG(10:0/12:0/0:0); Decanoyl-CoA; Dihydroxyacetone phosphate; Glycerol 3-phosphate; Hydrogen Ion; Isooctadecanoyl-CoA; LPA(10:0/0:0); Lauroyl-CoA; NAD; NADH; PA(10:0/12:0); Phosphate; TG(10:0/12:0/i-18:0); Water

## Description
A triglyceride (TG, triacylglycerol, TAG, or triacylglyceride) is an ester derived from glycerol and three fatty acids. Triglycerides are the main constituents of body fat in humans and other animals, as well as vegetable fat. They are also present in the blood to enable the bidirectional transference of adipose fat and blood glucose from the liver, and are a major component of human skin oils (Wikipedia). De novo biosynthesis of triglycerides is also known as the phosphatidic acid pathway, and it is mainly associated with the liver and adipose tissue. All membrane-localized enzymes are coloured dark green in the image. First, dihydroxyacetone phosphate (or glycerone phosphate) from glycolysis is used by the cytosolic enzyme glycerol-3-phosphate dehydrogenase [NAD(+)] to synthesize sn-glycerol 3-phosphate. Second, the mitochondrial outer membrane enzyme glycerol-3-phosphate acyltransferase esterifies an acyl-group to the sn-1 position of sn-glycerol 3-phosphate to form 1-acyl-sn-glycerol 3-phosphate (lysophosphatidic acid or LPA). The next three steps are localized to the endoplasmic reticulum membrane. The enzyme 1-acyl-sn-glycerol-3-phosphate acyltransferase converts LPA into phosphatidic acid (1,2-diacyl-sn-glycerol 3-phosphate) by esterifying an acyl-group to the sn-2 position of the glycerol backbone. Next, magnesium-dependent phosphatidate phosphatase catalyzes the conversion of phosphatidic acid into diacylglycerol. Last, the enzyme diacylglycerol O-acyltransferase synthesizes triacylglycerol from diacylglycerol and a fatty acyl-CoA.